Reactions with no subsystem in an organism or community that the file does not name (part 21 of 107)
Subsystem of modelKMX_EST (edkerk/pcSecYeastSpecies), a genome-scale metabolic model of an organism or community that the file does not name. It holds 17129 reactions and 738 genes.

reaction | equation | compartment | EC | gene rule | PMID
r_KLMA_20405_subunit_degradation | 553 ATP + 553 H2O + KLMA 20405 subunit -> 553 H+ + 553 ADP + 553 phosphate + 27 L-glycine + 28 L-serine + 14 L-glutamate + 11 L-glutamine + 17 L-aspartate + 24 L-alanine + 15 L-asparagine + 12 L-arginine + 19 L-threonine + 7 L-cysteine + 6 L-tryptophan + 11 L-methionine + 59 L-leucine + 33 L-valine + 40 L-isoleucine + 21 L-lysine + 21 L-proline + 8 L-histidine + 37 L-phenylalanine + 17 L-tyrosine | cytoplasm | - | - | -
KLMA 20405 M9 cycle accumulation | KLMA_20405_M9_misf -> KLMA_20405_M9_misf2 | endoplasmic reticulum | - | - | -
KLMA 20405 M8 GLNG Golgi N linked glycosylation I sec Och1p complex | 2 GDP-alpha-D-mannose[Golgi] + KLMA 20405 M8[Golgi] -> 2 GDP[Golgi] + KLMA 20405 M8 GNG G1[Golgi] | Golgi | - | - | -
KLMA 20405 M8 GLNG Golgi N linked glycosylation II sec MPOLI complex | 2 GDP-alpha-D-mannose[Golgi] + KLMA 20405 M8 GNG G1[Golgi] -> 2 GDP[Golgi] + KLMA 20405 M8 GNG G2[Golgi] | Golgi | - | - | -
KLMA 20405 M8 GLNG Golgi N linked glycosylation III sec MPoLII complex | 15.6 GDP-alpha-D-mannose[Golgi] + KLMA 20405 M8 GNG G2[Golgi] -> 15.6 GDP[Golgi] + KLMA 20405 M8 GNG G3[Golgi] | Golgi | - | - | -
KLMA 20405 M8 GLNG Golgi N linked glycosylation II sec Mnn1p Mnn2p Mnn5p complex | 2 GDP-alpha-D-mannose[Golgi] + KLMA 20405 M8 GNG G3[Golgi] -> 2 GDP[Golgi] + KLMA 20405 M8 GNG G4[Golgi] | Golgi | - | - | -
KLMA_20405_M8_GNG_G4 Mature | KLMA 20405 M8 GNG G4[Golgi] -> KLMA 20405 M8 GNG G4 mature[Golgi] | Golgi | - | - | -
KLMA_20408 folding into n | KLMA 20408 peptide -> KLMA 20408 folding | nucleus | - | - | -
KLMA_20408 Misfolding | KLMA 20408 folding -> KLMA 20408 misfolding | nucleus | - | - | -
KLMA_20408 Misfolding | KLMA 20408 misfolding -> KLMA 20408 subunit | nucleus | - | - | -
KLMA 20423 M9 ERAD2B | KLMA_20423_M9_misf -> KLMA_20423_M9_misf_G1 | endoplasmic reticulum | - | - | -
KLMA 20423 M9 GPImisfoldII | KLMA_20423_M9_misf_G3 -> KLMA_20423_M9_misf_G4 | endoplasmic reticulum | - | - | -
KLMA_20423_M9_Survaliancecplx formation of misfoled protein_Yos9p_Hrd3p_Hrd1p_Usa1p_Der1p | KLMA_20423_M9_misf_G4 -> KLMA_20423_M9_misf_G5 | endoplasmic reticulum | - | - | -
KLMA_20423_degradation_misfolding_c | KLMA 20423 misfolding -> KLMA 20423 subunit | cytoplasm | - | - | -
r_KLMA_20423_subunit_degradation | 599 ATP + 599 H2O + KLMA 20423 subunit -> 599 H+ + 599 ADP + 599 phosphate + 30 L-glycine + 55 L-serine + 12 L-glutamate + 14 L-glutamine + 11 L-aspartate + 33 L-alanine + 16 L-asparagine + 10 L-arginine + 27 L-threonine + 9 L-cysteine + 7 L-tryptophan + 11 L-methionine + 60 L-leucine + 34 L-valine + 37 L-isoleucine + 15 L-lysine + 19 L-proline + 10 L-histidine + 34 L-phenylalanine + 18 L-tyrosine | cytoplasm | - | - | -
KLMA 20423 M9 cycle accumulation | KLMA_20423_M9_misf -> KLMA_20423_M9_misf2 | endoplasmic reticulum | - | - | -
KLMA 20423 M8 GLNG Golgi N linked glycosylation I sec Och1p complex | GDP-alpha-D-mannose[Golgi] + KLMA 20423 M8[Golgi] -> GDP[Golgi] + KLMA 20423 M8 GNG G1[Golgi] | Golgi | - | - | -
KLMA 20423 M8 GLNG Golgi N linked glycosylation II sec MPOLI complex | GDP-alpha-D-mannose[Golgi] + KLMA 20423 M8 GNG G1[Golgi] -> GDP[Golgi] + KLMA 20423 M8 GNG G2[Golgi] | Golgi | - | - | -
KLMA 20423 M8 GLNG Golgi N linked glycosylation III sec MPoLII complex | 7.8 GDP-alpha-D-mannose[Golgi] + KLMA 20423 M8 GNG G2[Golgi] -> 7.8 GDP[Golgi] + KLMA 20423 M8 GNG G3[Golgi] | Golgi | - | - | -
KLMA 20423 M8 GLNG Golgi N linked glycosylation II sec Mnn1p Mnn2p Mnn5p complex | GDP-alpha-D-mannose[Golgi] + KLMA 20423 M8 GNG G3[Golgi] -> GDP[Golgi] + KLMA 20423 M8 GNG G4[Golgi] | Golgi | - | - | -
KLMA_20423_M8_GNG_G4 Mature | KLMA 20423 M8 GNG G4[Golgi] -> KLMA 20423 M8 GNG G4 mature[Golgi] | Golgi | - | - | -
KLMA 20424 OG M1 ERAD2B | KLMA_20424_OG_M1_misf -> KLMA_20424_OG_M1_misf_G1 | endoplasmic reticulum | - | - | -
KLMA_20424_OG_M1_ER no real function3 | KLMA_20424_OG_M1_misf_G1 -> KLMA_20424_OG_M1_misf_G2 | endoplasmic reticulum | - | - | -
KLMA_20424_OG_M1_ER no real function4 | KLMA_20424_OG_M1_misf_G2 -> KLMA_20424_OG_M1_misf_G3 | endoplasmic reticulum | - | - | -
KLMA 20424 OG M1 GPImisfoldII | KLMA_20424_OG_M1_misf_G3 -> KLMA_20424_OG_M1_misf_G4 | endoplasmic reticulum | - | - | -
KLMA_20424_OG_M1_Survaliancecplx formation of misfoled protein_Yos9p_Hrd3p_Hrd1p_Usa1p_Der1p | KLMA_20424_OG_M1_misf_G4 -> KLMA_20424_OG_M1_misf_G5 | endoplasmic reticulum | - | - | -
KLMA_20424_degradation_misfolding_c | KLMA 20424 misfolding -> KLMA 20424 subunit | cytoplasm | - | - | -
r_KLMA_20424_subunit_degradation | 596 ATP + 596 H2O + KLMA 20424 subunit -> 596 H+ + 596 ADP + 596 phosphate + 40 L-glycine + 33 L-serine + 19 L-glutamate + 23 L-glutamine + 11 L-aspartate + 33 L-alanine + 14 L-asparagine + 15 L-arginine + 36 L-threonine + L-cysteine + 5 L-tryptophan + 12 L-methionine + 61 L-leucine + 34 L-valine + 32 L-isoleucine + 23 L-lysine + 19 L-proline + L-histidine + 29 L-phenylalanine + 19 L-tyrosine | cytoplasm | - | - | -
KLMA 20424 OG M1 cycle accumulation | KLMA_20424_OG_M1_misf -> KLMA_20424_OG_M1_misf2 | endoplasmic reticulum | - | - | -
KLMA 20424 OG M1 GLOG Golgi O linked manosylation I sec Kre2p ktr1p ktr3p complex | 3 GDP-alpha-D-mannose[Golgi] + KLMA 20424 OG M1[Golgi] -> 3 GDP[Golgi] + KLMA 20424 OG M1 GOG G1[Golgi] | Golgi | - | - | -
KLMA 20424 OG M1 GLOG Golgi O linked manosylation II sec Mnn1p complex | 2 GDP-alpha-D-mannose[Golgi] + KLMA 20424 OG M1 GOG G1[Golgi] -> 2 GDP[Golgi] + KLMA 20424 OG M1 GOG G2[Golgi] | Golgi | - | - | -
KLMA_20424_OG_M1_GOG_G2 Mature | KLMA 20424 OG M1 GOG G2[Golgi] -> KLMA 20424 OG M1 GOG G2 mature[Golgi] | Golgi | - | - | -
KLMA_20433_ERAD2B | KLMA_20433_misf -> KLMA_20433_misf_G1 | endoplasmic reticulum | - | - | -
KLMA_20433_ER no real function3 | KLMA_20433_misf_G1 -> KLMA_20433_misf_G2 | endoplasmic reticulum | - | - | -
KLMA_20433_ER no real function4 | KLMA_20433_misf_G2 -> KLMA_20433_misf_G3 | endoplasmic reticulum | - | - | -
KLMA 20433 GPImisfoldII | KLMA_20433_misf_G3 -> KLMA_20433_misf_G4 | endoplasmic reticulum | - | - | -
KLMA_20433_Survaliancecplx formation of misfoled protein_Yos9p_Hrd3p_Hrd1p_Usa1p_Der1p | KLMA_20433_misf_G4 -> KLMA_20433_misf_G5 | endoplasmic reticulum | - | - | -
KLMA 20433 ERAD sec Dsk2p Rad23p Uba1p complex | KLMA 20433 misf G6 -> KLMA 20433 misfolding | cytoplasm | - | - | -
KLMA_20433_degradation_misfolding_c | KLMA 20433 misfolding -> KLMA 20433 subunit | cytoplasm | - | - | -
r_KLMA_20433_subunit_degradation | 482 ATP + 482 H2O + KLMA 20433 subunit -> 482 H+ + 482 ADP + 482 phosphate + 22 L-glycine + 28 L-serine + 18 L-glutamate + 24 L-glutamine + 12 L-aspartate + 31 L-alanine + 13 L-asparagine + 18 L-arginine + 20 L-threonine + 5 L-cysteine + 5 L-tryptophan + 13 L-methionine + 36 L-leucine + 30 L-valine + 23 L-isoleucine + 27 L-lysine + 20 L-proline + 2 L-histidine + 14 L-phenylalanine + 11 L-tyrosine | cytoplasm | - | - | -
KLMA_20433_cycle_accumulation | KLMA_20433_misf -> KLMA_20433_misf2 | endoplasmic reticulum | - | - | -
KLMA_20433 Mature | KLMA_20433[Golgi] -> KLMA 20433 mature[Golgi] | Golgi | - | - | -
KLMA_20462_ERAD2B | KLMA_20462_misf -> KLMA_20462_misf_G1 | endoplasmic reticulum | - | - | -
KLMA_20462_ER no real function3 | KLMA_20462_misf_G1 -> KLMA_20462_misf_G2 | endoplasmic reticulum | - | - | -
KLMA_20462_ER no real function4 | KLMA_20462_misf_G2 -> KLMA_20462_misf_G3 | endoplasmic reticulum | - | - | -
KLMA 20462 GPImisfoldII | KLMA_20462_misf_G3 -> KLMA_20462_misf_G4 | endoplasmic reticulum | - | - | -
KLMA_20462_Survaliancecplx formation of misfoled protein_Yos9p_Hrd3p_Hrd1p_Usa1p_Der1p | KLMA_20462_misf_G4 -> KLMA_20462_misf_G5 | endoplasmic reticulum | - | - | -
KLMA 20462 ERAD sec Dsk2p Rad23p Uba1p complex | KLMA 20462 misf G6 -> KLMA 20462 misfolding | cytoplasm | - | - | -
KLMA_20462_degradation_misfolding_c | KLMA 20462 misfolding -> KLMA 20462 subunit | cytoplasm | - | - | -
r_KLMA_20462_subunit_degradation | 803 ATP + 803 H2O + KLMA 20462 subunit -> 803 H+ + 803 ADP + 803 phosphate + 51 L-glycine + 51 L-serine + 32 L-glutamate + 23 L-glutamine + 23 L-aspartate + 48 L-alanine + 15 L-asparagine + 18 L-arginine + 41 L-threonine + 18 L-cysteine + 7 L-tryptophan + 19 L-methionine + 58 L-leucine + 52 L-valine + 51 L-isoleucine + 21 L-lysine + 32 L-proline + 5 L-histidine + 34 L-phenylalanine + 20 L-tyrosine | cytoplasm | - | - | -
KLMA_20462_cycle_accumulation | KLMA_20462_misf -> KLMA_20462_misf2 | endoplasmic reticulum | - | - | -
KLMA_20462 Mature | KLMA_20462[Golgi] -> KLMA 20462 mature[Golgi] | Golgi | - | - | -
KLMA_20466 folding into mm | KLMA_20466_peptide -> KLMA_20466_folding | mitochondrial membrane | - | - | -
KLMA_20466 Misfolding | KLMA_20466_folding -> KLMA_20466_misfolding | mitochondrial membrane | - | - | -
KLMA_20466 Misfolding | KLMA_20466_misfolding -> KLMA_20466_subunit | mitochondrial membrane | - | - | -
KLMA 20468 OG M1 M9 ERAD2B | KLMA_20468_OG_M1_M9_misf -> KLMA_20468_OG_M1_M9_misf_G1 | endoplasmic reticulum | - | - | -
KLMA 20468 OG M1 M9 GPImisfoldII | KLMA_20468_OG_M1_M9_misf_G3 -> KLMA_20468_OG_M1_M9_misf_G4 | endoplasmic reticulum | - | - | -
KLMA_20468_OG_M1_M9_Survaliancecplx formation of misfoled protein_Yos9p_Hrd3p_Hrd1p_Usa1p_Der1p | KLMA_20468_OG_M1_M9_misf_G4 -> KLMA_20468_OG_M1_M9_misf_G5 | endoplasmic reticulum | - | - | -
KLMA_20468_degradation_misfolding_c | KLMA 20468 misfolding -> KLMA 20468 subunit | cytoplasm | - | - | -
r_KLMA_20468_subunit_degradation | 356 ATP + 356 H2O + KLMA 20468 subunit -> 356 H+ + 356 ADP + 356 phosphate + 19 L-glycine + 23 L-serine + 14 L-glutamate + 8 L-glutamine + 15 L-aspartate + 14 L-alanine + 14 L-asparagine + 2 L-arginine + 20 L-threonine + 2 L-cysteine + 3 L-tryptophan + 4 L-methionine + 22 L-leucine + 19 L-valine + 15 L-isoleucine + 30 L-lysine + 17 L-proline + 7 L-histidine + 17 L-phenylalanine + 10 L-tyrosine | cytoplasm | - | - | -
KLMA 20468 OG M1 M9 cycle accumulation | KLMA_20468_OG_M1_M9_misf -> KLMA_20468_OG_M1_M9_misf2 | endoplasmic reticulum | - | - | -
KLMA 20468 OG M1 M8 GLNG Golgi N linked glycosylation I sec Och1p complex | 3 GDP-alpha-D-mannose[Golgi] + KLMA 20468 OG M1 M8[Golgi] -> 3 GDP[Golgi] + KLMA 20468 OG M1 M8 GNG G1[Golgi] | Golgi | - | - | -
KLMA 20468 OG M1 M8 GLNG Golgi N linked glycosylation II sec MPOLI complex | 3 GDP-alpha-D-mannose[Golgi] + KLMA 20468 OG M1 M8 GNG G1[Golgi] -> 3 GDP[Golgi] + KLMA 20468 OG M1 M8 GNG G2[Golgi] | Golgi | - | - | -
KLMA 20468 OG M1 M8 GLNG Golgi N linked glycosylation III sec MPoLII complex | 23.4 GDP-alpha-D-mannose[Golgi] + KLMA 20468 OG M1 M8 GNG G2[Golgi] -> 23.4 GDP[Golgi] + KLMA 20468 OG M1 M8 GNG G3[Golgi] | Golgi | - | - | -
KLMA 20468 OG M1 M8 GLNG Golgi N linked glycosylation II sec Mnn1p Mnn2p Mnn5p complex | 3 GDP-alpha-D-mannose[Golgi] + KLMA 20468 OG M1 M8 GNG G3[Golgi] -> 3 GDP[Golgi] + KLMA 20468 OG M1 M8 GNG G4[Golgi] | Golgi | - | - | -
KLMA 20468 OG M1 M8 GNG G4 GLOG Golgi O linked manosylation I sec Kre2p ktr1p ktr3p complex | 9 GDP-alpha-D-mannose[Golgi] + KLMA 20468 OG M1 M8 GNG G4[Golgi] -> 9 GDP[Golgi] + KLMA 20468 OG M1 M8 GNG G4 GOG G1[Golgi] | Golgi | - | - | -
KLMA 20468 OG M1 M8 GNG G4 GLOG Golgi O linked manosylation II sec Mnn1p complex | 6 GDP-alpha-D-mannose[Golgi] + KLMA 20468 OG M1 M8 GNG G4 GOG G1[Golgi] -> 6 GDP[Golgi] + KLMA 20468 OG M1 M8 GNG G4 GOG G2[Golgi] | Golgi | - | - | -
KLMA_20468_OG_M1_M8_GNG_G4_GOG_G2 Mature | KLMA 20468 OG M1 M8 GNG G4 GOG G2[Golgi] -> KLMA 20468 OG M1 M8 GNG G4 GOG G2 mature[Golgi] | Golgi | - | - | -
KLMA 20471 OG M1 M9 ERAD2B | KLMA_20471_OG_M1_M9_misf -> KLMA_20471_OG_M1_M9_misf_G1 | endoplasmic reticulum | - | - | -
KLMA 20471 OG M1 M9 GPImisfoldII | KLMA_20471_OG_M1_M9_misf_G3 -> KLMA_20471_OG_M1_M9_misf_G4 | endoplasmic reticulum | - | - | -
KLMA_20471_OG_M1_M9_Survaliancecplx formation of misfoled protein_Yos9p_Hrd3p_Hrd1p_Usa1p_Der1p | KLMA_20471_OG_M1_M9_misf_G4 -> KLMA_20471_OG_M1_M9_misf_G5 | endoplasmic reticulum | - | - | -
KLMA_20471_degradation_misfolding_c | KLMA 20471 misfolding -> KLMA 20471 subunit | cytoplasm | - | - | -
r_KLMA_20471_subunit_degradation | 1298 ATP + 1298 H2O + KLMA 20471 subunit -> 1298 H+ + 1298 ADP + 1298 phosphate + 66 L-glycine + 82 L-serine + 63 L-glutamate + 32 L-glutamine + 52 L-aspartate + 38 L-alanine + 59 L-asparagine + 30 L-arginine + 59 L-threonine + 31 L-cysteine + 3 L-tryptophan + 16 L-methionine + 115 L-leucine + 63 L-valine + 76 L-isoleucine + 60 L-lysine + 40 L-proline + 12 L-histidine + 62 L-phenylalanine + 41 L-tyrosine | cytoplasm | - | - | -
KLMA 20471 OG M1 M9 cycle accumulation | KLMA_20471_OG_M1_M9_misf -> KLMA_20471_OG_M1_M9_misf2 | endoplasmic reticulum | - | - | -
KLMA 20471 OG M1 M8 GLNG Golgi N linked glycosylation I sec Och1p complex | 7 GDP-alpha-D-mannose[Golgi] + KLMA 20471 OG M1 M8[Golgi] -> 7 GDP[Golgi] + KLMA 20471 OG M1 M8 GNG G1[Golgi] | Golgi | - | - | -
KLMA 20471 OG M1 M8 GLNG Golgi N linked glycosylation II sec MPOLI complex | 7 GDP-alpha-D-mannose[Golgi] + KLMA 20471 OG M1 M8 GNG G1[Golgi] -> 7 GDP[Golgi] + KLMA 20471 OG M1 M8 GNG G2[Golgi] | Golgi | - | - | -
KLMA 20471 OG M1 M8 GLNG Golgi N linked glycosylation III sec MPoLII complex | 54.6 GDP-alpha-D-mannose[Golgi] + KLMA 20471 OG M1 M8 GNG G2[Golgi] -> 54.6 GDP[Golgi] + KLMA 20471 OG M1 M8 GNG G3[Golgi] | Golgi | - | - | -
KLMA 20471 OG M1 M8 GLNG Golgi N linked glycosylation II sec Mnn1p Mnn2p Mnn5p complex | 7 GDP-alpha-D-mannose[Golgi] + KLMA 20471 OG M1 M8 GNG G3[Golgi] -> 7 GDP[Golgi] + KLMA 20471 OG M1 M8 GNG G4[Golgi] | Golgi | - | - | -
KLMA 20471 OG M1 M8 GNG G4 GLOG Golgi O linked manosylation I sec Kre2p ktr1p ktr3p complex | 3 GDP-alpha-D-mannose[Golgi] + KLMA 20471 OG M1 M8 GNG G4[Golgi] -> 3 GDP[Golgi] + KLMA 20471 OG M1 M8 GNG G4 GOG G1[Golgi] | Golgi | - | - | -
KLMA 20471 OG M1 M8 GNG G4 GLOG Golgi O linked manosylation II sec Mnn1p complex | 2 GDP-alpha-D-mannose[Golgi] + KLMA 20471 OG M1 M8 GNG G4 GOG G1[Golgi] -> 2 GDP[Golgi] + KLMA 20471 OG M1 M8 GNG G4 GOG G2[Golgi] | Golgi | - | - | -
KLMA_20471_OG_M1_M8_GNG_G4_GOG_G2 Mature | KLMA 20471 OG M1 M8 GNG G4 GOG G2[Golgi] -> KLMA 20471 OG M1 M8 GNG G4 GOG G2 mature[Golgi] | Golgi | - | - | -
KLMA_20484 folding into m | KLMA 20484 peptide -> KLMA 20484 folding | mitochondrion | - | - | -
KLMA_20484 Misfolding | KLMA 20484 folding -> KLMA 20484 misfolding | mitochondrion | - | - | -
KLMA_20484 Misfolding | KLMA 20484 misfolding -> KLMA 20484 subunit | mitochondrion | - | - | -
KLMA 20485 M9 ERAD2B | KLMA_20485_M9_misf -> KLMA_20485_M9_misf_G1 | endoplasmic reticulum | - | - | -
KLMA 20485 M9 GPImisfoldII | KLMA_20485_M9_misf_G3 -> KLMA_20485_M9_misf_G4 | endoplasmic reticulum | - | - | -
KLMA_20485_M9_Survaliancecplx formation of misfoled protein_Yos9p_Hrd3p_Hrd1p_Usa1p_Der1p | KLMA_20485_M9_misf_G4 -> KLMA_20485_M9_misf_G5 | endoplasmic reticulum | - | - | -
KLMA_20485_degradation_misfolding_c | KLMA 20485 misfolding -> KLMA 20485 subunit | cytoplasm | - | - | -
r_KLMA_20485_subunit_degradation | 328 ATP + 328 H2O + KLMA 20485 subunit -> 328 H+ + 328 ADP + 328 phosphate + 24 L-glycine + 20 L-serine + 12 L-glutamate + 10 L-glutamine + 6 L-aspartate + 23 L-alanine + 6 L-asparagine + 15 L-arginine + 15 L-threonine + 5 L-cysteine + 6 L-tryptophan + 9 L-methionine + 22 L-leucine + 18 L-valine + 13 L-isoleucine + 13 L-lysine + 10 L-proline + 7 L-histidine + 13 L-phenylalanine + 7 L-tyrosine | cytoplasm | - | - | -
KLMA 20485 M9 cycle accumulation | KLMA_20485_M9_misf -> KLMA_20485_M9_misf2 | endoplasmic reticulum | - | - | -
KLMA 20485 M8 GLNG Golgi N linked glycosylation I sec Och1p complex | GDP-alpha-D-mannose[Golgi] + KLMA 20485 M8[Golgi] -> GDP[Golgi] + KLMA 20485 M8 GNG G1[Golgi] | Golgi | - | - | -
KLMA 20485 M8 GLNG Golgi N linked glycosylation II sec MPOLI complex | GDP-alpha-D-mannose[Golgi] + KLMA 20485 M8 GNG G1[Golgi] -> GDP[Golgi] + KLMA 20485 M8 GNG G2[Golgi] | Golgi | - | - | -
KLMA 20485 M8 GLNG Golgi N linked glycosylation III sec MPoLII complex | 7.8 GDP-alpha-D-mannose[Golgi] + KLMA 20485 M8 GNG G2[Golgi] -> 7.8 GDP[Golgi] + KLMA 20485 M8 GNG G3[Golgi] | Golgi | - | - | -
KLMA 20485 M8 GLNG Golgi N linked glycosylation II sec Mnn1p Mnn2p Mnn5p complex | GDP-alpha-D-mannose[Golgi] + KLMA 20485 M8 GNG G3[Golgi] -> GDP[Golgi] + KLMA 20485 M8 GNG G4[Golgi] | Golgi | - | - | -
KLMA_20485_M8_GNG_G4 Mature | KLMA 20485 M8 GNG G4[Golgi] -> KLMA 20485 M8 GNG G4 mature[Golgi] | Golgi | - | - | -
KLMA 20490 M9 ERAD2B | KLMA_20490_M9_misf -> KLMA_20490_M9_misf_G1 | endoplasmic reticulum | - | - | -
KLMA 20490 M9 GPImisfoldII | KLMA_20490_M9_misf_G3 -> KLMA_20490_M9_misf_G4 | endoplasmic reticulum | - | - | -
KLMA_20490_M9_Survaliancecplx formation of misfoled protein_Yos9p_Hrd3p_Hrd1p_Usa1p_Der1p | KLMA_20490_M9_misf_G4 -> KLMA_20490_M9_misf_G5 | endoplasmic reticulum | - | - | -
KLMA_20490_degradation_misfolding_c | KLMA 20490 misfolding -> KLMA 20490 subunit | cytoplasm | - | - | -
r_KLMA_20490_subunit_degradation | 699 ATP + 699 H2O + KLMA 20490 subunit -> 699 H+ + 699 ADP + 699 phosphate + 50 L-glycine + 41 L-serine + 21 L-glutamate + 14 L-glutamine + 17 L-aspartate + 35 L-alanine + 19 L-asparagine + 20 L-arginine + 29 L-threonine + 11 L-cysteine + 17 L-tryptophan + 15 L-methionine + 58 L-leucine + 38 L-valine + 44 L-isoleucine + 20 L-lysine + 18 L-proline + 8 L-histidine + 39 L-phenylalanine + 25 L-tyrosine | cytoplasm | - | - | -
KLMA 20490 M9 cycle accumulation | KLMA_20490_M9_misf -> KLMA_20490_M9_misf2 | endoplasmic reticulum | - | - | -
KLMA 20490 M8 GLNG Golgi N linked glycosylation I sec Och1p complex | GDP-alpha-D-mannose[Golgi] + KLMA 20490 M8[Golgi] -> GDP[Golgi] + KLMA 20490 M8 GNG G1[Golgi] | Golgi | - | - | -
KLMA 20490 M8 GLNG Golgi N linked glycosylation II sec MPOLI complex | GDP-alpha-D-mannose[Golgi] + KLMA 20490 M8 GNG G1[Golgi] -> GDP[Golgi] + KLMA 20490 M8 GNG G2[Golgi] | Golgi | - | - | -
KLMA 20490 M8 GLNG Golgi N linked glycosylation III sec MPoLII complex | 7.8 GDP-alpha-D-mannose[Golgi] + KLMA 20490 M8 GNG G2[Golgi] -> 7.8 GDP[Golgi] + KLMA 20490 M8 GNG G3[Golgi] | Golgi | - | - | -
KLMA 20490 M8 GLNG Golgi N linked glycosylation II sec Mnn1p Mnn2p Mnn5p complex | GDP-alpha-D-mannose[Golgi] + KLMA 20490 M8 GNG G3[Golgi] -> GDP[Golgi] + KLMA 20490 M8 GNG G4[Golgi] | Golgi | - | - | -
KLMA_20490_M8_GNG_G4 Mature | KLMA 20490 M8 GNG G4[Golgi] -> KLMA 20490 M8 GNG G4 mature[Golgi] | Golgi | - | - | -
KLMA_20505_ERAD2B | KLMA_20505_misf -> KLMA_20505_misf_G1 | endoplasmic reticulum | - | - | -
KLMA_20505_ER no real function3 | KLMA_20505_misf_G1 -> KLMA_20505_misf_G2 | endoplasmic reticulum | - | - | -
KLMA_20505_ER no real function4 | KLMA_20505_misf_G2 -> KLMA_20505_misf_G3 | endoplasmic reticulum | - | - | -
KLMA 20505 GPImisfoldII | KLMA_20505_misf_G3 -> KLMA_20505_misf_G4 | endoplasmic reticulum | - | - | -
KLMA_20505_Survaliancecplx formation of misfoled protein_Yos9p_Hrd3p_Hrd1p_Usa1p_Der1p | KLMA_20505_misf_G4 -> KLMA_20505_misf_G5 | endoplasmic reticulum | - | - | -
KLMA 20505 ERAD sec Dsk2p Rad23p Uba1p complex | KLMA 20505 misf G6 -> KLMA 20505 misfolding | cytoplasm | - | - | -
KLMA_20505_degradation_misfolding_c | KLMA 20505 misfolding -> KLMA 20505 subunit | cytoplasm | - | - | -
r_KLMA_20505_subunit_degradation | 1346 ATP + 1346 H2O + KLMA 20505 subunit -> 1346 H+ + 1346 ADP + 1346 phosphate + 67 L-glycine + 97 L-serine + 57 L-glutamate + 39 L-glutamine + 51 L-aspartate + 44 L-alanine + 50 L-asparagine + 38 L-arginine + 57 L-threonine + 9 L-cysteine + 8 L-tryptophan + 30 L-methionine + 123 L-leucine + 58 L-valine + 99 L-isoleucine + 53 L-lysine + 39 L-proline + 19 L-histidine + 56 L-phenylalanine + 43 L-tyrosine | cytoplasm | - | - | -
KLMA_20505_cycle_accumulation | KLMA_20505_misf -> KLMA_20505_misf2 | endoplasmic reticulum | - | - | -
KLMA_20505 Mature | KLMA_20505[Golgi] -> KLMA 20505 mature[Golgi] | Golgi | - | - | -
KLMA_20544_ERAD2B | KLMA_20544_misf -> KLMA_20544_misf_G1 | endoplasmic reticulum | - | - | -
KLMA_20544_ER no real function3 | KLMA_20544_misf_G1 -> KLMA_20544_misf_G2 | endoplasmic reticulum | - | - | -
KLMA_20544_ER no real function4 | KLMA_20544_misf_G2 -> KLMA_20544_misf_G3 | endoplasmic reticulum | - | - | -
KLMA 20544 GPImisfoldII | KLMA_20544_misf_G3 -> KLMA_20544_misf_G4 | endoplasmic reticulum | - | - | -
KLMA_20544_Survaliancecplx formation of misfoled protein_Yos9p_Hrd3p_Hrd1p_Usa1p_Der1p | KLMA_20544_misf_G4 -> KLMA_20544_misf_G5 | endoplasmic reticulum | - | - | -
KLMA 20544 ERAD sec Dsk2p Rad23p Uba1p complex | KLMA 20544 misf G6 -> KLMA 20544 misfolding | cytoplasm | - | - | -
KLMA_20544_degradation_misfolding_c | KLMA 20544 misfolding -> KLMA 20544 subunit | cytoplasm | - | - | -
r_KLMA_20544_subunit_degradation | 794 ATP + 794 H2O + KLMA 20544 subunit -> 794 H+ + 794 ADP + 794 phosphate + 44 L-glycine + 53 L-serine + 28 L-glutamate + 12 L-glutamine + 26 L-aspartate + 52 L-alanine + 15 L-asparagine + 24 L-arginine + 37 L-threonine + 13 L-cysteine + 11 L-tryptophan + 19 L-methionine + 61 L-leucine + 41 L-valine + 45 L-isoleucine + 21 L-lysine + 36 L-proline + 7 L-histidine + 35 L-phenylalanine + 32 L-tyrosine | cytoplasm | - | - | -
KLMA_20544_cycle_accumulation | KLMA_20544_misf -> KLMA_20544_misf2 | endoplasmic reticulum | - | - | -
KLMA_20544 Mature | KLMA_20544[Golgi] -> KLMA 20544 mature[Golgi] | Golgi | - | - | -
KLMA 20551 M9 ERAD2B | KLMA_20551_M9_misf -> KLMA_20551_M9_misf_G1 | endoplasmic reticulum | - | - | -
KLMA 20551 M9 GPImisfoldII | KLMA_20551_M9_misf_G3 -> KLMA_20551_M9_misf_G4 | endoplasmic reticulum | - | - | -
KLMA 20551 M9 sec Cue1p Ubc6p Ubc7p Hrd1p Hrd3p Der1p complex | KLMA_20551_M9_misf_G4 -> KLMA_20551_M9_misf_G5 | endoplasmic reticulum | - | - | -
KLMA 20551 M9 ERADM2 sec Cue1p Ubc6p Ubc7p Doa10p complex | KLMA_20551_M9_misf_G4 -> KLMA_20551_M9_misf_G5 | endoplasmic reticulum | - | - | -
KLMA_20551_degradation_misfolding_c | KLMA 20551 misfolding -> KLMA 20551 subunit | cytoplasm | - | - | -
r_KLMA_20551_subunit_degradation | 656 ATP + 656 H2O + KLMA 20551 subunit -> 656 H+ + 656 ADP + 656 phosphate + 31 L-glycine + 28 L-serine + 26 L-glutamate + 18 L-glutamine + 29 L-aspartate + 29 L-alanine + 20 L-asparagine + 27 L-arginine + 33 L-threonine + 4 L-cysteine + 8 L-tryptophan + 18 L-methionine + 51 L-leucine + 39 L-valine + 19 L-isoleucine + 32 L-lysine + 25 L-proline + 15 L-histidine + 27 L-phenylalanine + 27 L-tyrosine | cytoplasm | - | - | -
KLMA 20551 M9 cycle accumulation | KLMA_20551_M9_misf -> KLMA_20551_M9_misf2 | endoplasmic reticulum | - | - | -
KLMA 20551 M8 GLNG Golgi N linked glycosylation I sec Och1p complex | GDP-alpha-D-mannose[Golgi] + KLMA 20551 M8[Golgi] -> GDP[Golgi] + KLMA 20551 M8 GNG G1[Golgi] | Golgi | - | - | -
KLMA 20551 M8 GLNG Golgi N linked glycosylation II sec MPOLI complex | GDP-alpha-D-mannose[Golgi] + KLMA 20551 M8 GNG G1[Golgi] -> GDP[Golgi] + KLMA 20551 M8 GNG G2[Golgi] | Golgi | - | - | -
KLMA 20551 M8 GLNG Golgi N linked glycosylation III sec MPoLII complex | 7.8 GDP-alpha-D-mannose[Golgi] + KLMA 20551 M8 GNG G2[Golgi] -> 7.8 GDP[Golgi] + KLMA 20551 M8 GNG G3[Golgi] | Golgi | - | - | -
KLMA 20551 M8 GLNG Golgi N linked glycosylation II sec Mnn1p Mnn2p Mnn5p complex | GDP-alpha-D-mannose[Golgi] + KLMA 20551 M8 GNG G3[Golgi] -> GDP[Golgi] + KLMA 20551 M8 GNG G4[Golgi] | Golgi | - | - | -
KLMA_20551_M8_GNG_G4 Mature | KLMA 20551 M8 GNG G4[Golgi] -> KLMA 20551 M8 GNG G4 mature[Golgi] | Golgi | - | - | -
KLMA_20551_M8_GNG_G4_mature_GLER3_final demand | KLMA_20551_mature -> KLMA_20551_folding | endoplasmic reticulum | - | - | -
KLMA_20559 folding into m | KLMA 20559 peptide -> KLMA 20559 folding | mitochondrion | - | - | -
KLMA_20559 Misfolding | KLMA 20559 folding -> KLMA 20559 misfolding | mitochondrion | - | - | -
KLMA_20559 Misfolding | KLMA 20559 misfolding -> KLMA 20559 subunit | mitochondrion | - | - | -
KLMA_20568 folding into m | KLMA 20568 peptide -> KLMA 20568 folding | mitochondrion | - | - | -
KLMA_20568 Misfolding | KLMA 20568 folding -> KLMA 20568 misfolding | mitochondrion | - | - | -
KLMA_20568 Misfolding | KLMA 20568 misfolding -> KLMA 20568 subunit | mitochondrion | - | - | -
KLMA_20575 folding into m | KLMA 20575 peptide -> KLMA 20575 folding | mitochondrion | - | - | -
KLMA_20575 Misfolding | KLMA 20575 folding -> KLMA 20575 misfolding | mitochondrion | - | - | -
KLMA_20575 Misfolding | KLMA 20575 misfolding -> KLMA 20575 subunit | mitochondrion | - | - | -
KLMA_20580_ERAD2B | KLMA_20580_misf -> KLMA_20580_misf_G1 | endoplasmic reticulum | - | - | -
KLMA_20580_ER no real function3 | KLMA_20580_misf_G1 -> KLMA_20580_misf_G2 | endoplasmic reticulum | - | - | -
KLMA_20580_ER no real function4 | KLMA_20580_misf_G2 -> KLMA_20580_misf_G3 | endoplasmic reticulum | - | - | -
KLMA 20580 GPImisfoldII | KLMA_20580_misf_G3 -> KLMA_20580_misf_G4 | endoplasmic reticulum | - | - | -
KLMA_20580_Survaliancecplx formation of misfoled protein_Yos9p_Hrd3p_Hrd1p_Usa1p_Der1p | KLMA_20580_misf_G4 -> KLMA_20580_misf_G5 | endoplasmic reticulum | - | - | -
KLMA 20580 ERAD sec Dsk2p Rad23p Uba1p complex | KLMA 20580 misf G6 -> KLMA 20580 misfolding | cytoplasm | - | - | -
KLMA_20580_degradation_misfolding_c | KLMA 20580 misfolding -> KLMA 20580 subunit | cytoplasm | - | - | -
r_KLMA_20580_subunit_degradation | 760 ATP + 760 H2O + KLMA 20580 subunit -> 760 H+ + 760 ADP + 760 phosphate + 40 L-glycine + 55 L-serine + 20 L-glutamate + 14 L-glutamine + 20 L-aspartate + 45 L-alanine + 25 L-asparagine + 30 L-arginine + 38 L-threonine + 8 L-cysteine + 10 L-tryptophan + 20 L-methionine + 77 L-leucine + 57 L-valine + 36 L-isoleucine + 13 L-lysine + 25 L-proline + 7 L-histidine + 22 L-phenylalanine + 24 L-tyrosine | cytoplasm | - | - | -
KLMA_20580_cycle_accumulation | KLMA_20580_misf -> KLMA_20580_misf2 | endoplasmic reticulum | - | - | -
KLMA_20580 Mature | KLMA_20580[Golgi] -> KLMA 20580 mature[Golgi] | Golgi | - | - | -
KLMA_20586_ERAD2B | KLMA_20586_misf -> KLMA_20586_misf_G1 | endoplasmic reticulum | - | - | -
KLMA_20586_ER no real function3 | KLMA_20586_misf_G1 -> KLMA_20586_misf_G2 | endoplasmic reticulum | - | - | -
KLMA_20586_ER no real function4 | KLMA_20586_misf_G2 -> KLMA_20586_misf_G3 | endoplasmic reticulum | - | - | -
KLMA 20586 GPImisfoldII | KLMA_20586_misf_G3 -> KLMA_20586_misf_G4 | endoplasmic reticulum | - | - | -
KLMA_20586_Survaliancecplx formation of misfoled protein_Yos9p_Hrd3p_Hrd1p_Usa1p_Der1p | KLMA_20586_misf_G4 -> KLMA_20586_misf_G5 | endoplasmic reticulum | - | - | -
KLMA 20586 ERAD sec Dsk2p Rad23p Uba1p complex | KLMA 20586 misf G6 -> KLMA 20586 misfolding | cytoplasm | - | - | -
KLMA_20586_degradation_misfolding_c | KLMA 20586 misfolding -> KLMA 20586 subunit | cytoplasm | - | - | -
r_KLMA_20586_subunit_degradation | 391 ATP + 391 H2O + KLMA 20586 subunit -> 391 H+ + 391 ADP + 391 phosphate + 27 L-glycine + 21 L-serine + 17 L-glutamate + 7 L-glutamine + 13 L-aspartate + 19 L-alanine + 15 L-asparagine + 9 L-arginine + 22 L-threonine + 9 L-cysteine + 8 L-tryptophan + 13 L-methionine + 33 L-leucine + 13 L-valine + 12 L-isoleucine + 17 L-lysine + 11 L-proline + 4 L-histidine + 19 L-phenylalanine + 13 L-tyrosine | cytoplasm | - | - | -
KLMA_20586_cycle_accumulation | KLMA_20586_misf -> KLMA_20586_misf2 | endoplasmic reticulum | - | - | -
KLMA_20586 Mature | KLMA_20586[Golgi] -> KLMA 20586 mature[Golgi] | Golgi | - | - | -
KLMA_20587_ERAD2B | KLMA_20587_misf -> KLMA_20587_misf_G1 | endoplasmic reticulum | - | - | -
KLMA_20587_ER no real function3 | KLMA_20587_misf_G1 -> KLMA_20587_misf_G2 | endoplasmic reticulum | - | - | -
KLMA_20587_ER no real function4 | KLMA_20587_misf_G2 -> KLMA_20587_misf_G3 | endoplasmic reticulum | - | - | -
KLMA 20587 GPImisfoldII | KLMA_20587_misf_G3 -> KLMA_20587_misf_G4 | endoplasmic reticulum | - | - | -
KLMA_20587_Survaliancecplx formation of misfoled protein_Yos9p_Hrd3p_Hrd1p_Usa1p_Der1p | KLMA_20587_misf_G4 -> KLMA_20587_misf_G5 | endoplasmic reticulum | - | - | -
KLMA 20587 ERAD sec Dsk2p Rad23p Uba1p complex | KLMA 20587 misf G6 -> KLMA 20587 misfolding | cytoplasm | - | - | -
KLMA_20587_degradation_misfolding_c | KLMA 20587 misfolding -> KLMA 20587 subunit | cytoplasm | - | - | -
r_KLMA_20587_subunit_degradation | 351 ATP + 351 H2O + KLMA 20587 subunit -> 351 H+ + 351 ADP + 351 phosphate + 27 L-glycine + 18 L-serine + 8 L-glutamate + 6 L-glutamine + 9 L-aspartate + 18 L-alanine + 16 L-asparagine + 6 L-arginine + 22 L-threonine + 7 L-cysteine + 4 L-tryptophan + 9 L-methionine + 30 L-leucine + 15 L-valine + 12 L-isoleucine + 7 L-lysine + 13 L-proline + 7 L-histidine + 26 L-phenylalanine + 11 L-tyrosine | cytoplasm | - | - | -
KLMA_20587_cycle_accumulation | KLMA_20587_misf -> KLMA_20587_misf2 | endoplasmic reticulum | - | - | -
KLMA_20587 Mature | KLMA_20587[Golgi] -> KLMA 20587 mature[Golgi] | Golgi | - | - | -
KLMA_20592_ERAD2B | KLMA_20592_misf -> KLMA_20592_misf_G1 | endoplasmic reticulum | - | - | -
KLMA_20592_ER no real function3 | KLMA_20592_misf_G1 -> KLMA_20592_misf_G2 | endoplasmic reticulum | - | - | -
KLMA_20592_ER no real function4 | KLMA_20592_misf_G2 -> KLMA_20592_misf_G3 | endoplasmic reticulum | - | - | -
KLMA 20592 GPImisfoldII | KLMA_20592_misf_G3 -> KLMA_20592_misf_G4 | endoplasmic reticulum | - | - | -
KLMA_20592_Survaliancecplx formation of misfoled protein_Yos9p_Hrd3p_Hrd1p_Usa1p_Der1p | KLMA_20592_misf_G4 -> KLMA_20592_misf_G5 | endoplasmic reticulum | - | - | -
KLMA 20592 ERAD sec Dsk2p Rad23p Uba1p complex | KLMA 20592 misf G6 -> KLMA 20592 misfolding | cytoplasm | - | - | -
KLMA_20592_degradation_misfolding_c | KLMA 20592 misfolding -> KLMA 20592 subunit | cytoplasm | - | - | -
r_KLMA_20592_subunit_degradation | 455 ATP + 455 H2O + KLMA 20592 subunit -> 455 H+ + 455 ADP + 455 phosphate + 22 L-glycine + 27 L-serine + 18 L-glutamate + 10 L-glutamine + 6 L-aspartate + 30 L-alanine + 18 L-asparagine + 7 L-arginine + 30 L-threonine + L-cysteine + 7 L-tryptophan + 13 L-methionine + 39 L-leucine + 24 L-valine + 25 L-isoleucine + 34 L-lysine + 10 L-proline + 5 L-histidine + 10 L-phenylalanine + 15 L-tyrosine | cytoplasm | - | - | -
KLMA_20592_cycle_accumulation | KLMA_20592_misf -> KLMA_20592_misf2 | endoplasmic reticulum | - | - | -
KLMA_20592 Mature | KLMA_20592[Golgi] -> KLMA 20592 mature[Golgi] | Golgi | - | - | -
KLMA 20600 M9 ERAD2B | KLMA_20600_M9_misf -> KLMA_20600_M9_misf_G1 | endoplasmic reticulum | - | - | -
KLMA 20600 M9 GPImisfoldII | KLMA_20600_M9_misf_G3 -> KLMA_20600_M9_misf_G4 | endoplasmic reticulum | - | - | -
KLMA 20600 M9 sec Cue1p Ubc6p Ubc7p Hrd1p Hrd3p Der1p complex | KLMA_20600_M9_misf_G4 -> KLMA_20600_M9_misf_G5 | endoplasmic reticulum | - | - | -
KLMA 20600 M9 ERADM2 sec Cue1p Ubc6p Ubc7p Doa10p complex | KLMA_20600_M9_misf_G4 -> KLMA_20600_M9_misf_G5 | endoplasmic reticulum | - | - | -
KLMA_20600_degradation_misfolding_c | KLMA 20600 misfolding -> KLMA 20600 subunit | cytoplasm | - | - | -
r_KLMA_20600_subunit_degradation | 678 ATP + 678 H2O + KLMA 20600 subunit -> 678 H+ + 678 ADP + 678 phosphate + 28 L-glycine + 34 L-serine + 33 L-glutamate + 13 L-glutamine + 27 L-aspartate + 26 L-alanine + 26 L-asparagine + 31 L-arginine + 32 L-threonine + 11 L-cysteine + 13 L-tryptophan + 17 L-methionine + 46 L-leucine + 34 L-valine + 43 L-isoleucine + 31 L-lysine + 26 L-proline + 13 L-histidine + 22 L-phenylalanine + 17 L-tyrosine | cytoplasm | - | - | -
KLMA 20600 M9 cycle accumulation | KLMA_20600_M9_misf -> KLMA_20600_M9_misf2 | endoplasmic reticulum | - | - | -
KLMA 20600 M8 GLNG Golgi N linked glycosylation I sec Och1p complex | 2 GDP-alpha-D-mannose[Golgi] + KLMA 20600 M8[Golgi] -> 2 GDP[Golgi] + KLMA 20600 M8 GNG G1[Golgi] | Golgi | - | - | -
KLMA 20600 M8 GLNG Golgi N linked glycosylation II sec MPOLI complex | 2 GDP-alpha-D-mannose[Golgi] + KLMA 20600 M8 GNG G1[Golgi] -> 2 GDP[Golgi] + KLMA 20600 M8 GNG G2[Golgi] | Golgi | - | - | -
KLMA 20600 M8 GLNG Golgi N linked glycosylation III sec MPoLII complex | 15.6 GDP-alpha-D-mannose[Golgi] + KLMA 20600 M8 GNG G2[Golgi] -> 15.6 GDP[Golgi] + KLMA 20600 M8 GNG G3[Golgi] | Golgi | - | - | -
KLMA 20600 M8 GLNG Golgi N linked glycosylation II sec Mnn1p Mnn2p Mnn5p complex | 2 GDP-alpha-D-mannose[Golgi] + KLMA 20600 M8 GNG G3[Golgi] -> 2 GDP[Golgi] + KLMA 20600 M8 GNG G4[Golgi] | Golgi | - | - | -
KLMA_20600_M8_GNG_G4 Mature | KLMA 20600 M8 GNG G4[Golgi] -> KLMA 20600 M8 GNG G4 mature[Golgi] | Golgi | - | - | -
KLMA_20600_M8_GNG_G4_mature_GLER3_final demand | KLMA_20600_mature -> KLMA_20600_folding | endoplasmic reticulum | - | - | -
KLMA_20608 folding into mm | KLMA_20608_peptide -> KLMA_20608_folding | mitochondrial membrane | - | - | -
KLMA_20608 Misfolding | KLMA_20608_folding -> KLMA_20608_misfolding | mitochondrial membrane | - | - | -
KLMA_20608 Misfolding | KLMA_20608_misfolding -> KLMA_20608_subunit | mitochondrial membrane | - | - | -
KLMA 20612 OG M1 M9 ERAD2B | KLMA_20612_OG_M1_M9_misf -> KLMA_20612_OG_M1_M9_misf_G1 | endoplasmic reticulum | - | - | -
KLMA 20612 OG M1 M9 GPImisfoldII | KLMA_20612_OG_M1_M9_misf_G3 -> KLMA_20612_OG_M1_M9_misf_G4 | endoplasmic reticulum | - | - | -
KLMA_20612_OG_M1_M9_Survaliancecplx formation of misfoled protein_Yos9p_Hrd3p_Hrd1p_Usa1p_Der1p | KLMA_20612_OG_M1_M9_misf_G4 -> KLMA_20612_OG_M1_M9_misf_G5 | endoplasmic reticulum | - | - | -
KLMA_20612_degradation_misfolding_c | KLMA 20612 misfolding -> KLMA 20612 subunit | cytoplasm | - | - | -
r_KLMA_20612_subunit_degradation | 596 ATP + 596 H2O + KLMA 20612 subunit -> 596 H+ + 596 ADP + 596 phosphate + 31 L-glycine + 38 L-serine + 30 L-glutamate + 8 L-glutamine + 33 L-aspartate + 25 L-alanine + 29 L-asparagine + 16 L-arginine + 22 L-threonine + 5 L-cysteine + 9 L-tryptophan + 17 L-methionine + 24 L-leucine + 24 L-valine + 24 L-isoleucine + 38 L-lysine + 24 L-proline + 12 L-histidine + 26 L-phenylalanine + 25 L-tyrosine | cytoplasm | - | - | -
KLMA 20612 OG M1 M9 cycle accumulation | KLMA_20612_OG_M1_M9_misf -> KLMA_20612_OG_M1_M9_misf2 | endoplasmic reticulum | - | - | -
KLMA 20612 OG M1 M8 GLNG Golgi N linked glycosylation I sec Och1p complex | 2 GDP-alpha-D-mannose[Golgi] + KLMA 20612 OG M1 M8[Golgi] -> 2 GDP[Golgi] + KLMA 20612 OG M1 M8 GNG G1[Golgi] | Golgi | - | - | -
KLMA 20612 OG M1 M8 GLNG Golgi N linked glycosylation II sec MPOLI complex | 2 GDP-alpha-D-mannose[Golgi] + KLMA 20612 OG M1 M8 GNG G1[Golgi] -> 2 GDP[Golgi] + KLMA 20612 OG M1 M8 GNG G2[Golgi] | Golgi | - | - | -
KLMA 20612 OG M1 M8 GLNG Golgi N linked glycosylation III sec MPoLII complex | 15.6 GDP-alpha-D-mannose[Golgi] + KLMA 20612 OG M1 M8 GNG G2[Golgi] -> 15.6 GDP[Golgi] + KLMA 20612 OG M1 M8 GNG G3[Golgi] | Golgi | - | - | -
KLMA 20612 OG M1 M8 GLNG Golgi N linked glycosylation II sec Mnn1p Mnn2p Mnn5p complex | 2 GDP-alpha-D-mannose[Golgi] + KLMA 20612 OG M1 M8 GNG G3[Golgi] -> 2 GDP[Golgi] + KLMA 20612 OG M1 M8 GNG G4[Golgi] | Golgi | - | - | -
KLMA 20612 OG M1 M8 GNG G4 GLOG Golgi O linked manosylation I sec Kre2p ktr1p ktr3p complex | 3 GDP-alpha-D-mannose[Golgi] + KLMA 20612 OG M1 M8 GNG G4[Golgi] -> 3 GDP[Golgi] + KLMA 20612 OG M1 M8 GNG G4 GOG G1[Golgi] | Golgi | - | - | -
KLMA 20612 OG M1 M8 GNG G4 GLOG Golgi O linked manosylation II sec Mnn1p complex | 2 GDP-alpha-D-mannose[Golgi] + KLMA 20612 OG M1 M8 GNG G4 GOG G1[Golgi] -> 2 GDP[Golgi] + KLMA 20612 OG M1 M8 GNG G4 GOG G2[Golgi] | Golgi | - | - | -
KLMA_20612_OG_M1_M8_GNG_G4_GOG_G2 Mature | KLMA 20612 OG M1 M8 GNG G4 GOG G2[Golgi] -> KLMA 20612 OG M1 M8 GNG G4 GOG G2 mature[Golgi] | Golgi | - | - | -
KLMA 20626 OG M1 ERAD2B | KLMA_20626_OG_M1_misf -> KLMA_20626_OG_M1_misf_G1 | endoplasmic reticulum | - | - | -
KLMA_20626_OG_M1_ER no real function3 | KLMA_20626_OG_M1_misf_G1 -> KLMA_20626_OG_M1_misf_G2 | endoplasmic reticulum | - | - | -
KLMA_20626_OG_M1_ER no real function4 | KLMA_20626_OG_M1_misf_G2 -> KLMA_20626_OG_M1_misf_G3 | endoplasmic reticulum | - | - | -
KLMA 20626 OG M1 GPImisfoldII | KLMA_20626_OG_M1_misf_G3 -> KLMA_20626_OG_M1_misf_G4 | endoplasmic reticulum | - | - | -
KLMA_20626_OG_M1_Survaliancecplx formation of misfoled protein_Yos9p_Hrd3p_Hrd1p_Usa1p_Der1p | KLMA_20626_OG_M1_misf_G4 -> KLMA_20626_OG_M1_misf_G5 | endoplasmic reticulum | - | - | -
KLMA_20626_degradation_misfolding_c | KLMA 20626 misfolding -> KLMA 20626 subunit | cytoplasm | - | - | -
r_KLMA_20626_subunit_degradation | 165 ATP + 165 H2O + KLMA 20626 subunit -> 165 H+ + 165 ADP + 165 phosphate + 6 L-glycine + 8 L-serine + 8 L-glutamate + 7 L-glutamine + 7 L-aspartate + 9 L-alanine + 5 L-asparagine + 11 L-arginine + 3 L-threonine + L-tryptophan + 7 L-methionine + 16 L-leucine + L-valine + 11 L-isoleucine + 9 L-lysine + 7 L-proline + 4 L-histidine + 2 L-phenylalanine + 6 L-tyrosine | cytoplasm | - | - | -
KLMA 20626 OG M1 cycle accumulation | KLMA_20626_OG_M1_misf -> KLMA_20626_OG_M1_misf2 | endoplasmic reticulum | - | - | -
KLMA 20626 OG M1 GLOG Golgi O linked manosylation I sec Kre2p ktr1p ktr3p complex | 3 GDP-alpha-D-mannose[Golgi] + KLMA 20626 OG M1[Golgi] -> 3 GDP[Golgi] + KLMA 20626 OG M1 GOG G1[Golgi] | Golgi | - | - | -
KLMA 20626 OG M1 GLOG Golgi O linked manosylation II sec Mnn1p complex | 2 GDP-alpha-D-mannose[Golgi] + KLMA 20626 OG M1 GOG G1[Golgi] -> 2 GDP[Golgi] + KLMA 20626 OG M1 GOG G2[Golgi] | Golgi | - | - | -
KLMA_20626_OG_M1_GOG_G2 Mature | KLMA 20626 OG M1 GOG G2[Golgi] -> KLMA 20626 OG M1 GOG G2 mature[Golgi] | Golgi | - | - | -
KLMA_20638_ERAD2B | KLMA_20638_misf -> KLMA_20638_misf_G1 | endoplasmic reticulum | - | - | -
KLMA_20638_ER no real function3 | KLMA_20638_misf_G1 -> KLMA_20638_misf_G2 | endoplasmic reticulum | - | - | -
KLMA_20638_ER no real function4 | KLMA_20638_misf_G2 -> KLMA_20638_misf_G3 | endoplasmic reticulum | - | - | -
KLMA 20638 GPImisfoldII | KLMA_20638_misf_G3 -> KLMA_20638_misf_G4 | endoplasmic reticulum | - | - | -
KLMA_20638_Survaliancecplx formation of misfoled protein_Yos9p_Hrd3p_Hrd1p_Usa1p_Der1p | KLMA_20638_misf_G4 -> KLMA_20638_misf_G5 | endoplasmic reticulum | - | - | -
KLMA 20638 ERAD sec Dsk2p Rad23p Uba1p complex | KLMA 20638 misf G6 -> KLMA 20638 misfolding | cytoplasm | - | - | -